Galactose metabolism in an organism or community that the file does not name
Subsystem of SRR9220598.asm1 (Gibbons-Lab/2021_microbiome_course_data), a genome-scale metabolic model of an organism or community that the file does not name. It holds 4 reactions and 3 genes.
The model file names no subsystems; reactions are grouped by the subsystem or pathway that their identifiers have in BiGG, VMH, KEGG or MetaCyc, so a group may be only a fragment of its pathway.

reaction | equation | compartment | EC | gene rule | PMID
CT6PT | CTP + D-Tagatose 6-phosphate → CDP + H+ + D-Tagatose 1,6-biphosphate | cytosol | - | k141_25_69 | -
Galactose 1 phosphate uridylyltransferase | Alpha-D-Galactose 1-phosphate + H+ + UTP ⇌ Diphosphate + UDPgalactose | cytosol | 2.7.7.10, 2.7.7.64 | k141_68_9 | -
IT6PT | ITP + D-Tagatose 6-phosphate → H+ + IDP + D-Tagatose 1,6-biphosphate | cytosol | - | k141_32_150 | -
UT6PT | D-Tagatose 6-phosphate + UTP → H+ + D-Tagatose 1,6-biphosphate + UDP | cytosol | - | k141_25_69 | -

Genes: k141_25_69, k141_68_9, k141_32_150